Lu2021_Ylipolytica_MODEL2109130007 (rpazuki/Organisms-Of-Interest): Sphingolipid metabolism
Organism: an organism or community that the file does not name
76 reactions and 9 genes.

- H2O + mannosylinositol phosphorylceramide A (C24) -> ceramide-1 (C24) + mannose-1D-myo-inositol 1-phosphate in the endoplasmic reticulum. IPS phospholipase C (EC 3.1.4.-), encoded by YER019W [Yarrowia_lipolytica@Seq_950]. PMID 11006294, 18296751.
- ceramide-1 (C24) + H+ + NADPH + oxygen -> ceramide-2 (C24) + H2O + NADP(+) in the endoplasmic reticulum. ceramide-1 hydroxylase (24C) (EC 1.-.-.-), encoded by YDR297W [Yarrowia_lipolytica@Seq_3718]. PMID 18296751, 9368039.
- ceramide-2 (C24) -> lignoceric acid + phytosphingosine in the endoplasmic reticulum. dihydroceramidase (EC 3.5.1.-), encoded by YPL087W [Yarrowia_lipolytica@Seq_745]. PMID 10900202, 18296751.
- lignoceric acid + sphinganine <-> ceramide-1 (C24) in the endoplasmic reticulum. dihydroceramidase (EC 3.5.1.-), encoded by YPL087W [Yarrowia_lipolytica@Seq_745]. PMID 10900202, 18296751.
- lignoceric acid + phytosphingosine -> ceramide-2 (C24) in the endoplasmic reticulum. phytoceramidase (EC 3.5.1.-), encoded by YPL087W [Yarrowia_lipolytica@Seq_745]. PMID 10702247, 18296751.
- ATP + phytosphingosine -> ADP + H+ + phytosphingosine 1-phosphate in the endoplasmic reticulum. sphingolipid long chain base kinase (phytosphingosine) (EC 2.7.1.91), encoded by YLR260W [Yarrowia_lipolytica@Seq_1247]. PMID 18296751, 9677363.
- phytosphingosine 1-phosphate -> 2-hydroxyhexadecanal + O-phosphoethanolamine in the endoplasmic reticulum. Phytosphingosine phosphate lyase (EC 4.1.2.27), encoded by YDR294C [Yarrowia_lipolytica@Seq_4912]. PMID 18296751, 9334171.
- H2O + phytosphingosine 1-phosphate -> phosphate + phytosphingosine in the endoplasmic reticulum. sphingoid base-phosphate phosphatase (phytosphingosine 1-phosphate) (EC 3.1.3.-), encoded by YJL134W [Yarrowia_lipolytica@Seq_2269]. PMID 18296751, 9353337, 9419344.
- H2O + mannosylinositol phosphorylceramide A (C26) -> ceramide-1 (C26) + mannose-1D-myo-inositol 1-phosphate in the endoplasmic reticulum. IPS phospholipase C (EC 3.1.4.-), encoded by YER019W [Yarrowia_lipolytica@Seq_950]. PMID 11006294, 18296751.
- ceramide-1 (C26) + H+ + NADPH + oxygen -> ceramide-2 (C26) + H2O + NADP(+) in the endoplasmic reticulum. ceramide-1 hydroxylase (26C) (EC 1.-.-.-), encoded by YDR297W [Yarrowia_lipolytica@Seq_3718]. PMID 18296751, 9368039.
- ceramide-2 (C26) -> cerotic acid + phytosphingosine in the endoplasmic reticulum. dihydroceramidase (EC 3.5.1.-), encoded by YPL087W [Yarrowia_lipolytica@Seq_745]. PMID 10900202, 18296751.
- cerotic acid + sphinganine <-> ceramide-1 (C26) in the endoplasmic reticulum. dihydroceramidase (EC 3.5.1.-), encoded by YPL087W [Yarrowia_lipolytica@Seq_745]. PMID 10900202, 18296751.
- H2O + mannosylinositol phosphorylceramide B' (C24) -> ceramide-2' (C24) + mannose-1D-myo-inositol 1-phosphate in the endoplasmic reticulum. IPS phospholipase C (EC 3.1.4.-), encoded by YER019W [Yarrowia_lipolytica@Seq_950]. PMID 11006294, 18296751.
- H2O + mannosylinositol phosphorylceramide B' (C26) -> ceramide-2' (C26) + mannose-1D-myo-inositol 1-phosphate in the endoplasmic reticulum. IPS phospholipase C (EC 3.1.4.-), encoded by YER019W [Yarrowia_lipolytica@Seq_950]. PMID 11006294, 18296751.
- H2O + mannosylinositol phosphorylceramide B (C24) -> ceramide-2 (C24) + mannose-1D-myo-inositol 1-phosphate in the endoplasmic reticulum. IPS phospholipase C (EC 3.1.4.-), encoded by YER019W [Yarrowia_lipolytica@Seq_950]. PMID 11006294, 18296751.
- H2O + mannosylinositol phosphorylceramide B (C26) -> ceramide-2 (C26) + mannose-1D-myo-inositol 1-phosphate in the endoplasmic reticulum. IPS phospholipase C (EC 3.1.4.-), encoded by YER019W [Yarrowia_lipolytica@Seq_950]. PMID 11006294, 18296751.
- H2O + mannosylinositol phosphorylceramide C (C24) -> ceramide-3 (C24) + mannose-1D-myo-inositol 1-phosphate in the endoplasmic reticulum. IPS phospholipase C (EC 3.1.4.-), encoded by YER019W [Yarrowia_lipolytica@Seq_950]. PMID 11006294, 18296751.
- H2O + mannosylinositol phosphorylceramide C (C26) -> ceramide-3 (C26) + mannose-1D-myo-inositol 1-phosphate in the endoplasmic reticulum. IPS phospholipase C (EC 3.1.4.-), encoded by YER019W [Yarrowia_lipolytica@Seq_950]. PMID 11006294, 18296751.
- H2O + mannosylinositol phosphorylceramide D (C24) -> ceramide-4 (C24) + mannose-1D-myo-inositol 1-phosphate in the endoplasmic reticulum. IPS phospholipase C (EC 3.1.4.-), encoded by YER019W [Yarrowia_lipolytica@Seq_950]. PMID 11006294, 18296751.
- H2O + mannosylinositol phosphorylceramide D (C26) -> ceramide-4 (C26) + mannose-1D-myo-inositol 1-phosphate in the endoplasmic reticulum. IPS phospholipase C (EC 3.1.4.-), encoded by YER019W [Yarrowia_lipolytica@Seq_950]. PMID 11006294, 18296751.
- H2O + inositol phosphomannosylinositol phosphoceramide A (C24) -> ceramide-1 (C24) + mannose-(1D-myo-inositol 1-phosphate)2 in the endoplasmic reticulum. IPS phospholipase C (EC 3.1.4.-), encoded by YER019W [Yarrowia_lipolytica@Seq_950]. PMID 11006294, 18296751.
- H2O + inositol phosphomannosylinositol phosphoceramide A (C26) -> ceramide-1 (C26) + mannose-(1D-myo-inositol 1-phosphate)2 in the endoplasmic reticulum. IPS phospholipase C (EC 3.1.4.-), encoded by YER019W [Yarrowia_lipolytica@Seq_950]. PMID 11006294, 18296751.
- H2O + inositol phosphomannosylinositol phosphoceramide B' (C24) -> ceramide-2' (C24) + mannose-(1D-myo-inositol 1-phosphate)2 in the endoplasmic reticulum. IPS phospholipase C (EC 3.1.4.-), encoded by YER019W [Yarrowia_lipolytica@Seq_950]. PMID 11006294, 18296751.
- H2O + inositol phosphomannosylinositol phosphoceramide B' (C26) -> ceramide-2' (C26) + mannose-(1D-myo-inositol 1-phosphate)2 in the endoplasmic reticulum. IPS phospholipase C (EC 3.1.4.-), encoded by YER019W [Yarrowia_lipolytica@Seq_950]. PMID 11006294, 18296751.
- H2O + inositol phosphomannosylinositol phosphoceramide B (C24) -> ceramide-2 (C24) + mannose-(1D-myo-inositol 1-phosphate)2 in the endoplasmic reticulum. IPS phospholipase C (EC 3.1.4.-), encoded by YER019W [Yarrowia_lipolytica@Seq_950]. PMID 11006294, 18296751.
- H2O + inositol phosphomannosylinositol phosphoceramide B (C26) -> ceramide-2 (C26) + mannose-(1D-myo-inositol 1-phosphate)2 in the endoplasmic reticulum. IPS phospholipase C (EC 3.1.4.-), encoded by YER019W [Yarrowia_lipolytica@Seq_950]. PMID 11006294, 18296751.
- H2O + inositol phosphomannosylinositol phosphoceramide C (C24) -> ceramide-3 (C24) + mannose-(1D-myo-inositol 1-phosphate)2 in the endoplasmic reticulum. IPS phospholipase C (EC 3.1.4.-), encoded by YER019W [Yarrowia_lipolytica@Seq_950]. PMID 11006294, 18296751.
- H2O + inositol phosphomannosylinositol phosphoceramide C (C26) -> ceramide-3 (C26) + mannose-(1D-myo-inositol 1-phosphate)2 in the endoplasmic reticulum. IPS phospholipase C (EC 3.1.4.-), encoded by YER019W [Yarrowia_lipolytica@Seq_950]. PMID 11006294, 18296751.
- H2O + inositol phosphomannosylinositol phosphoceramide D (C24) -> ceramide-4 (C24) + mannose-(1D-myo-inositol 1-phosphate)2 in the endoplasmic reticulum. IPS phospholipase C (EC 3.1.4.-), encoded by YER019W [Yarrowia_lipolytica@Seq_950]. PMID 11006294, 18296751.
- H2O + inositol phosphomannosylinositol phosphoceramide D (C26) -> ceramide-4 (C26) + mannose-(1D-myo-inositol 1-phosphate)2 in the endoplasmic reticulum. IPS phospholipase C (EC 3.1.4.-), encoded by YER019W [Yarrowia_lipolytica@Seq_950]. PMID 11006294, 18296751.
- H2O + inositol-P-ceramide A (C24) -> 1D-myo-inositol 3-phosphate + ceramide-1 (C24) in the mitochondrion. IPS phospholipase C (EC 3.1.4.-), encoded by YER019W [Yarrowia_lipolytica@Seq_950]. PMID 17880915, 18296751.
- H2O + inositol-P-ceramide A (C26) -> 1D-myo-inositol 3-phosphate + ceramide-1 (C26) in the mitochondrion. IPS phospholipase C (EC 3.1.4.-), encoded by YER019W [Yarrowia_lipolytica@Seq_950]. PMID 17880915, 18296751.
- H2O + inositol-P-ceramide B' (C24) -> 1D-myo-inositol 3-phosphate + ceramide-2' (C24) in the mitochondrion. IPS phospholipase C (EC 3.1.4.-), encoded by YER019W [Yarrowia_lipolytica@Seq_950]. PMID 17880915, 18296751.
- H2O + inositol-P-ceramide B' (C26) -> 1D-myo-inositol 3-phosphate + ceramide-2' (C26) in the mitochondrion. IPS phospholipase C (EC 3.1.4.-), encoded by YER019W [Yarrowia_lipolytica@Seq_950]. PMID 17880915, 18296751.
- H2O + inositol-P-ceramide B (C24) -> 1D-myo-inositol 3-phosphate + ceramide-2 (C24) in the mitochondrion. IPS phospholipase C (EC 3.1.4.-), encoded by YER019W [Yarrowia_lipolytica@Seq_950]. PMID 17880915, 18296751.
- H2O + inositol-P-ceramide B (C26) -> 1D-myo-inositol 3-phosphate + ceramide-2 (C26) in the mitochondrion. IPS phospholipase C (EC 3.1.4.-), encoded by YER019W [Yarrowia_lipolytica@Seq_950]. PMID 17880915, 18296751.
- H2O + inositol-P-ceramide C (C24) -> 1D-myo-inositol 3-phosphate + ceramide-3 (C24) in the mitochondrion. IPS phospholipase C (EC 3.1.4.-), encoded by YER019W [Yarrowia_lipolytica@Seq_950]. PMID 17880915, 18296751.
- H2O + inositol-P-ceramide C (C26) -> 1D-myo-inositol 3-phosphate + ceramide-3 (C26) in the mitochondrion. IPS phospholipase C (EC 3.1.4.-), encoded by YER019W [Yarrowia_lipolytica@Seq_950]. PMID 17880915, 18296751.
- H2O + inositol-P-ceramide D (C24) -> 1D-myo-inositol 3-phosphate + ceramide-4 (C24) in the mitochondrion. IPS phospholipase C (EC 3.1.4.-), encoded by YER019W [Yarrowia_lipolytica@Seq_950]. PMID 17880915, 18296751.
- H2O + inositol-P-ceramide D (C26) -> 1D-myo-inositol 3-phosphate + ceramide-4 (C26) in the mitochondrion. IPS phospholipase C (EC 3.1.4.-), encoded by YER019W [Yarrowia_lipolytica@Seq_950]. PMID 17880915, 18296751.
- H2O + mannosylinositol phosphorylceramide A (C24) -> ceramide-1 (C24) + mannose-1D-myo-inositol 1-phosphate in the mitochondrion. IPS phospholipase C (EC 3.1.4.-), encoded by YER019W [Yarrowia_lipolytica@Seq_950]. PMID 17880915, 18296751.
- H2O + mannosylinositol phosphorylceramide A (C26) -> ceramide-1 (C26) + mannose-1D-myo-inositol 1-phosphate in the mitochondrion. IPS phospholipase C (EC 3.1.4.-), encoded by YER019W [Yarrowia_lipolytica@Seq_950]. PMID 17880915, 18296751.
- H2O + mannosylinositol phosphorylceramide B' (C24) -> ceramide-2' (C24) + mannose-1D-myo-inositol 1-phosphate in the mitochondrion. IPS phospholipase C (EC 3.1.4.-), encoded by YER019W [Yarrowia_lipolytica@Seq_950]. PMID 17880915, 18296751.
- H2O + mannosylinositol phosphorylceramide B' (C26) -> ceramide-2' (C26) + mannose-1D-myo-inositol 1-phosphate in the mitochondrion. IPS phospholipase C (EC 3.1.4.-), encoded by YER019W [Yarrowia_lipolytica@Seq_950]. PMID 17880915, 18296751.
- H2O + mannosylinositol phosphorylceramide B (C24) -> ceramide-2 (C24) + mannose-1D-myo-inositol 1-phosphate in the mitochondrion. IPS phospholipase C (EC 3.1.4.-), encoded by YER019W [Yarrowia_lipolytica@Seq_950]. PMID 17880915, 18296751.
- H2O + mannosylinositol phosphorylceramide B (C26) -> ceramide-2 (C26) + mannose-1D-myo-inositol 1-phosphate in the mitochondrion. IPS phospholipase C (EC 3.1.4.-), encoded by YER019W [Yarrowia_lipolytica@Seq_950]. PMID 17880915, 18296751.
- H2O + mannosylinositol phosphorylceramide C (C24) -> ceramide-3 (C24) + mannose-1D-myo-inositol 1-phosphate in the mitochondrion. IPS phospholipase C (EC 3.1.4.-), encoded by YER019W [Yarrowia_lipolytica@Seq_950]. PMID 17880915, 18296751.
- H2O + mannosylinositol phosphorylceramide C (C26) -> ceramide-3 (C26) + mannose-1D-myo-inositol 1-phosphate in the mitochondrion. IPS phospholipase C (EC 3.1.4.-), encoded by YER019W [Yarrowia_lipolytica@Seq_950]. PMID 17880915, 18296751.
- H2O + mannosylinositol phosphorylceramide D (C24) -> ceramide-4 (C24) + mannose-1D-myo-inositol 1-phosphate in the mitochondrion. IPS phospholipase C (EC 3.1.4.-), encoded by YER019W [Yarrowia_lipolytica@Seq_950]. PMID 17880915, 18296751.
- H2O + mannosylinositol phosphorylceramide D (C26) -> ceramide-4 (C26) + mannose-1D-myo-inositol 1-phosphate in the mitochondrion. IPS phospholipase C (EC 3.1.4.-), encoded by YER019W [Yarrowia_lipolytica@Seq_950]. PMID 17880915, 18296751.
- H2O + inositol phosphomannosylinositol phosphoceramide A (C24) -> ceramide-1 (C24) + mannose-(1D-myo-inositol 1-phosphate)2 in the mitochondrion. IPS phospholipase C (EC 3.1.4.-), encoded by YER019W [Yarrowia_lipolytica@Seq_950]. PMID 17880915, 18296751.
- H2O + inositol phosphomannosylinositol phosphoceramide A (C26) -> ceramide-1 (C26) + mannose-(1D-myo-inositol 1-phosphate)2 in the mitochondrion. IPS phospholipase C (EC 3.1.4.-), encoded by YER019W [Yarrowia_lipolytica@Seq_950]. PMID 17880915, 18296751.
- H2O + inositol phosphomannosylinositol phosphoceramide B' (C24) -> ceramide-2' (C24) + mannose-(1D-myo-inositol 1-phosphate)2 in the mitochondrion. IPS phospholipase C (EC 3.1.4.-), encoded by YER019W [Yarrowia_lipolytica@Seq_950]. PMID 17880915, 18296751.
- H2O + inositol phosphomannosylinositol phosphoceramide B' (C26) -> ceramide-2' (C26) + mannose-(1D-myo-inositol 1-phosphate)2 in the mitochondrion. IPS phospholipase C (EC 3.1.4.-), encoded by YER019W [Yarrowia_lipolytica@Seq_950]. PMID 17880915, 18296751.
- H2O + inositol phosphomannosylinositol phosphoceramide B (C24) -> ceramide-2 (C24) + mannose-(1D-myo-inositol 1-phosphate)2 in the mitochondrion. IPS phospholipase C (EC 3.1.4.-), encoded by YER019W [Yarrowia_lipolytica@Seq_950]. PMID 17880915, 18296751.
- H2O + inositol phosphomannosylinositol phosphoceramide B (C26) -> ceramide-2 (C26) + mannose-(1D-myo-inositol 1-phosphate)2 in the mitochondrion. IPS phospholipase C (EC 3.1.4.-), encoded by YER019W [Yarrowia_lipolytica@Seq_950]. PMID 17880915, 18296751.
- H2O + inositol phosphomannosylinositol phosphoceramide C (C24) -> ceramide-3 (C24) + mannose-(1D-myo-inositol 1-phosphate)2 in the mitochondrion. IPS phospholipase C (EC 3.1.4.-), encoded by YER019W [Yarrowia_lipolytica@Seq_950]. PMID 17880915, 18296751.
- H2O + inositol phosphomannosylinositol phosphoceramide C (C26) -> ceramide-3 (C26) + mannose-(1D-myo-inositol 1-phosphate)2 in the mitochondrion. IPS phospholipase C (EC 3.1.4.-), encoded by YER019W [Yarrowia_lipolytica@Seq_950]. PMID 17880915, 18296751.
- H2O + inositol phosphomannosylinositol phosphoceramide D (C24) -> ceramide-4 (C24) + mannose-(1D-myo-inositol 1-phosphate)2 in the mitochondrion. IPS phospholipase C (EC 3.1.4.-), encoded by YER019W [Yarrowia_lipolytica@Seq_950]. PMID 17880915, 18296751.
- H2O + inositol phosphomannosylinositol phosphoceramide D (C26) -> ceramide-4 (C26) + mannose-(1D-myo-inositol 1-phosphate)2 in the mitochondrion. IPS phospholipase C (EC 3.1.4.-), encoded by YER019W [Yarrowia_lipolytica@Seq_950]. PMID 17880915, 18296751.
- H2O + inositol-P-ceramide A (C24) -> 1D-myo-inositol 1-phosphate + ceramide-1 (C24) in the endoplasmic reticulum. IPS phospholipase C (EC 3.1.4.-), encoded by YER019W [Yarrowia_lipolytica@Seq_950]. PMID 11006294, 18296751.
- H2O + inositol-P-ceramide A (C26) -> 1D-myo-inositol 1-phosphate + ceramide-1 (C26) in the endoplasmic reticulum. IPS phospholipase C (EC 3.1.4.-), encoded by YER019W [Yarrowia_lipolytica@Seq_950]. PMID 11006294, 18296751.
- H2O + inositol-P-ceramide B' (C24) -> 1D-myo-inositol 1-phosphate + ceramide-2' (C24) in the endoplasmic reticulum. IPS phospholipase C (EC 3.1.4.-), encoded by YER019W [Yarrowia_lipolytica@Seq_950]. PMID 11006294, 18296751.
- H2O + inositol-P-ceramide B' (C26) -> 1D-myo-inositol 1-phosphate + ceramide-2' (C26) in the endoplasmic reticulum. IPS phospholipase C (EC 3.1.4.-), encoded by YER019W [Yarrowia_lipolytica@Seq_950]. PMID 11006294, 18296751.
- H2O + inositol-P-ceramide B (C24) -> 1D-myo-inositol 1-phosphate + ceramide-2 (C24) in the endoplasmic reticulum. IPS phospholipase C (EC 3.1.4.-), encoded by YER019W [Yarrowia_lipolytica@Seq_950]. PMID 11006294, 18296751.
- H2O + inositol-P-ceramide B (C26) -> 1D-myo-inositol 1-phosphate + ceramide-2 (C26) in the endoplasmic reticulum. IPS phospholipase C (EC 3.1.4.-), encoded by YER019W [Yarrowia_lipolytica@Seq_950]. PMID 11006294, 18296751.
- H2O + inositol-P-ceramide C (C24) -> 1D-myo-inositol 1-phosphate + ceramide-3 (C24) in the endoplasmic reticulum. IPS phospholipase C (EC 3.1.4.-), encoded by YER019W [Yarrowia_lipolytica@Seq_950]. PMID 11006294, 18296751.
- H2O + inositol-P-ceramide C (C26) -> 1D-myo-inositol 1-phosphate + ceramide-3 (C26) in the endoplasmic reticulum. IPS phospholipase C (EC 3.1.4.-), encoded by YER019W [Yarrowia_lipolytica@Seq_950]. PMID 11006294, 18296751.
- H2O + inositol-P-ceramide D (C24) -> 1D-myo-inositol 1-phosphate + ceramide-4 (C24) in the endoplasmic reticulum. IPS phospholipase C (EC 3.1.4.-), encoded by YER019W [Yarrowia_lipolytica@Seq_950]. PMID 11006294, 18296751.
- H2O + inositol-P-ceramide D (C26) -> 1D-myo-inositol 1-phosphate + ceramide-4 (C26) in the endoplasmic reticulum. IPS phospholipase C (EC 3.1.4.-), encoded by YER019W [Yarrowia_lipolytica@Seq_950]. PMID 11006294, 18296751.
- L-serine + palmitoyl-CoA -> 3-ketosphinganine + CO2 + CoA in the endoplasmic reticulum. serine palmitotransferase (EC 2.3.1.50), encoded by YDR062W [Yarrowia_lipolytica@Seq_5364] and YMR296C [Yarrowia_lipolytica@Seq_5904]. PMID 10713067, 18296751, 2066332, 8058731.
- 3-ketosphinganine + 2 H+ + NADPH -> NADP(+) + sphinganine in the endoplasmic reticulum. 3-dehydrosphinganine reductase (EC 1.1.1.102), encoded by YBR265W [Yarrowia_lipolytica@Seq_1543]. PMID 18296751, 9804843.
- H+ + NADPH + oxygen + sphinganine -> H2O + NADP(+) + phytosphingosine in the endoplasmic reticulum. phytosphingosine synthesis (EC 1.-.-.-), encoded by YDR297W [Yarrowia_lipolytica@Seq_3718]. PMID 18296751, 9368039.
- ATP + sphinganine -> ADP + H+ + sphinganine 1-phosphate in the endoplasmic reticulum. sphingolipid long chain base kinase (sphinganine) (EC 2.7.1.91), encoded by YLR260W [Yarrowia_lipolytica@Seq_1247]. PMID 18296751, 9677363.
- sphinganine 1-phosphate -> hexadecanal + O-phosphoethanolamine in the endoplasmic reticulum. sphinganine phosphate lyase (EC 4.1.2.27), encoded by YDR294C [Yarrowia_lipolytica@Seq_4912]. PMID 18296751, 9334171.
- H2O + sphinganine 1-phosphate -> phosphate + sphinganine in the endoplasmic reticulum. sphingoid base-phosphate phosphatase (sphinganine 1-phosphatase) (EC 3.1.3.-), encoded by YJL134W [Yarrowia_lipolytica@Seq_2269]. PMID 18296751, 9353337, 9419344.

Genes: YBR265W, YDR297W, YPL087W, YER019W, YDR294C, YDR062W, YMR296C, YJL134W, YLR260W